Starch and sucrose metabolism in Homo sapiens
Subsystem of blankName (saracardoso/Metabolic_Models), a genome-scale metabolic model of Homo sapiens. It holds 38 reactions and 31 genes.

1. MAR04122, EC 1.1.1.22
   H2O + 2 NAD+ + UDP-glucose -> 3 H+ + 2 NADH + UDP-glucuronate  (cytosol)
   Genes: UGDH
   Evidence: PMID 9737970, 9850599

2. MAR04837, EC 3.2.1.28
   H2O + trehalose -> 2 glucose  (extracellular)
   Genes: TREH or PGGHG
   Evidence: PMID 5125320, 8222277, 8773341, 9427547 Closed in the default model.

3. MAR09727, EC 2.4.1.11
   UDP-glucose -> H+ + UDP + glycogen  (cytosol)
   Genes: GYS1 or GYS2 or PPP1R3C or PPP1R3B

4. MAR08568, EC 3.2.1.1
   H2O + maltodecaose -> fructose + maltononaose  (cytosol)
   Genes: LYZL1 or AMY1B or AMY1C or AMY1A or AMY2B or AMY2A Closed in the default model.

5. MAR08570, EC 3.2.1.1
   2 H2O + maltononaose -> 2 fructose + maltoheptaose  (cytosol)
   Genes: LYZL1 or AMY1B or AMY1C or AMY1A or AMY2B or AMY2A Closed in the default model.

6. MAR08572, EC 3.2.1.1
   H2O + maltoheptaose -> fructose + maltohexaose  (cytosol)
   Genes: LYZL1 or AMY1B or AMY1C or AMY1A or AMY2B or AMY2A Closed in the default model.

7. MAR08574, EC 3.2.1.1
   H2O + maltohexaose -> fructose + maltopentaose  (cytosol)
   Genes: LYZL1 or AMY1B or AMY1C or AMY1A or AMY2B or AMY2A Closed in the default model.

8. MAR08576, EC 3.2.1.1
   H2O + maltopentaose -> fructose + maltotetraose  (cytosol)
   Genes: LYZL1 or AMY1B or AMY1C or AMY1A or AMY2B or AMY2A Closed in the default model.

9. MAR08578, EC 3.2.1.1
   H2O + maltotetraose -> fructose + maltotriose  (cytosol)
   Genes: LYZL1 or AMY1B or AMY1C or AMY1A or AMY2B or AMY2A

10. MAR08591, EC 3.2.1.20
   H2O + maltotriose -> glucose + maltose  (cytosol)
   Genes: GANC or MGAM Closed in the default model.

11. MAR08582, EC 3.2.1.1
   H2O + maltose -> 2 fructose  (cytosol)
   Genes: LYZL1 or AMY1B or AMY1C or AMY1A or AMY2B or AMY2A Closed in the default model.

12. MAR08587, EC 3.2.1.20
   H2O + maltose -> 2 glucose  (cytosol)
   Genes: GANC or MGAM Closed in the default model.

13. MAR08580, EC 3.2.1.1
   H2O + maltotriose -> fructose + maltose  (cytosol)
   Genes: LYZL1 or AMY1B or AMY1C or AMY1A or AMY2B or AMY2A

14. MAR08569, EC 3.2.1.1
   H2O + maltodecaose -> glucose + maltononaose  (extracellular)
   Genes: LYZL1 or AMY1B or AMY1C or AMY1A or AMY2B or AMY2A Closed in the default model.

15. MAR08571, EC 3.2.1.1
   2 H2O + maltononaose -> 2 glucose + maltoheptaose  (extracellular)
   Genes: LYZL1 or AMY1B or AMY1C or AMY1A or AMY2B or AMY2A Closed in the default model.

16. MAR08573, EC 3.2.1.1
   H2O + maltoheptaose -> glucose + maltohexaose  (extracellular)
   Genes: LYZL1 or AMY1B or AMY1C or AMY1A or AMY2B or AMY2A Closed in the default model.

17. MAR08575, EC 3.2.1.1
   H2O + maltohexaose -> glucose + maltopentaose  (extracellular)
   Genes: LYZL1 or AMY1B or AMY1C or AMY1A or AMY2B or AMY2A Closed in the default model.

18. MAR08577, EC 3.2.1.1
   H2O + maltopentaose -> glucose + maltotetraose  (extracellular)
   Genes: LYZL1 or AMY1B or AMY1C or AMY1A or AMY2B or AMY2A Closed in the default model.

19. MAR08579, EC 3.2.1.1
   H2O + maltotetraose -> glucose + maltotriose  (extracellular)
   Genes: LYZL1 or AMY1B or AMY1C or AMY1A or AMY2B or AMY2A Closed in the default model.

20. MAR08581, EC 3.2.1.1
   H2O + maltotriose -> glucose + maltose  (extracellular)
   Genes: LYZL1 or AMY1B or AMY1C or AMY1A or AMY2B or AMY2A Closed in the default model.

21. MAR03989, EC 3.2.1.20
   H2O + maltose -> 2 glucose  (extracellular)
   Genes: CAPN3 or GAA or GANC or MGAM
   Evidence: PMID 1885588, 2141837, 3128290, 6362728, 7358666 Closed in the default model.

22. MAR08592, EC 3.2.1.20
   H2O + maltotriose -> glucose + maltose  (lysosome)
   Genes: GAA

23. MAR08589, EC 3.2.1.20
   H2O + maltose -> 2 glucose  (lysosome)
   Genes: GAA

24. MAR08583, EC 3.2.1.3
   8 H2O + starch structure 1 -> 8 glucose + starch structure 2  (extracellular)
   Genes: MGAM Closed in the default model.

25. MAR08584, EC 3.2.1.10
   H2O + starch structure 2 -> glucose + maltose  (extracellular)
   Genes: SI Closed in the default model.

26. Alpha-Amylase, Extracellular (Glygn2 -> Glygn4), EC 3.2.1.1
   8 H2O + glycogenin G4G7 -> 8 glucose + Glycogen, Structure 4 (Glycogenin-1,6-{2[1,4-Glc], [1,4-Glc]})  (extracellular)
   Genes: (SLC7A9 and SLC3A1) or SLC3A2 or AMY1B or AMY1C or AMY1A or AMY2B or AMY2A Closed in the default model.

27. Oligo-1, 6-Glucosidase (Glygn4 -> Glygn5), Extracellular, EC 3.2.1.10
   H2O + Glycogen, Structure 4 (Glycogenin-1,6-{2[1,4-Glc], [1,4-Glc]}) -> glucose + Glycogen, Structure 5 (Glycogenin-2[1,4-Glc])  (extracellular)
   Genes: SI Closed in the default model.

28. Alpha, Alpha-Trehalase, EC 3.2.1.28
   H2O + trehalose -> 2 glucose  (cytosol)
   Genes: TREH or PGGHG Closed in the default model.

29. UDPglucose Pyrophosphohydrolase, EC 3.6.1.45
   H2O + UDP-glucose -> 2 H+ + UMP + glucose-1-phosphate  (extracellular)
   Genes: ENPP3 or ENPP1
   Evidence: PMID 11579996, 11946484, 12429023, 12846830, 1315502, 2822037, 2848456, 3001038, 4403504, 7532398, 7860751, 8001561

30. MAR05395, EC 2.4.1.186
   glycogenin + 8 UDP-glucose -> glycogenin G8 + 8 H+ + 8 UDP  (cytosol)
   Genes: GYG2 or GYG1
   Evidence: PMID 12133002, 4475632, 5810070

31. MAR05396, EC 2.4.1.11
   glycogenin G8 + 3 UDP-glucose -> glycogenin G11 + 3 H+ + 3 UDP  (cytosol)
   Genes: GYG2 or GYS1 or GYS2 or GYG1
   Evidence: PMID 12133002, 4475632, 5810070

32. MAR05397, EC 2.4.1.18
   glycogenin G11 -> glycogenin G4G7  (cytosol)
   Genes: GBE1
   Evidence: PMID 12133002, 4475632, 5810070

33. MAR05398, EC 2.4.1.1
   glycogenin G4G7 + 3 Pi -> 3 glucose-1-phosphate + glycogenin G4G4  (cytosol)
   Genes: PYGM or PYGL or PYGB
   Evidence: PMID 12133002, 4475632, 5810070

34. MAR08585, EC 2.7.1.106
   1,3-bisphospho-D-glycerate + glucose-1-phosphate -> 3-phospho-D-glycerate + glucose-1,6-bisphosphate  (cytosol)
   Genes: PGM2L1

35. MAR05399, EC 2.4.1.25
   glycogenin G4G4 -> glycogenin G7G1  (cytosol)
   Genes: AGL
   Evidence: PMID 12133002, 4475632, 5810070 Closed in the default model.

36. MAR05400, EC 3.2.1.33
   glycogenin G7G1 + H2O -> glucose + glycogenin G7  (cytosol)
   Genes: AGL
   Evidence: PMID 12133002, 4475632, 5810070 Closed in the default model.

37. MAR05401, EC 2.4.1.1
   glycogenin G7 + 7 Pi -> 7 glucose-1-phosphate + glycogenin  (cytosol)
   Genes: PYGM or PYGL or PYGB
   Evidence: PMID 12133002, 4475632, 5810070

38. Glycogen Debranching Enzyme, EC 3.2.1.33
   glycogenin G4G4 + H2O -> glucose + glycogenin G7  (cytosol)
   Genes: AGL
   Evidence: PMID 1374391